One subsystem of KBase model GCF_000012865.1, a genome-scale metabolic model of Carboxydothermus hydrogenoformans Z-2901: 11 reactions and 11 genes.
The model file names no subsystems; reactions are grouped by the subsystem or pathway that their identifiers have in BiGG, VMH, KEGG or MetaCyc, so a group may be only a fragment of its pathway.

- 2-Oxoglutarate + L-histidinol-phosphate <=> L-Glutamate + imidazole acetol-phosphate in the cytosol. 5-Amino-2-oxopentanoate:2-oxoglutarate aminotransferase (EC 2.6.1.9), encoded by CHY_RS05020.
- L-Glutamate + 5-Formiminotetrahydrofolate <=> Tetrahydrofolate + N-Formimino-L-glutamate in the cytosol. 5-Formiminotetrahydrofolate:L-glutamate N-formiminotransferase (EC 2.1.2.5), encoded by CHY_RS03135.
- ATP + PRPP => PPi + H+ + Phosphoribosyl-ATP in the cytosol. 1-(5-phospho-D-ribosyl)-ATP:diphosphate phospho-alpha-D-ribosyl-transferase (EC 2.4.2.17), encoded by CHY_RS05010 or CHY_RS05005.
- H2O + Phosphoribosyl-ATP => PPi + 2 H+ + Phosphoribosyl-AMP in the cytosol. Phosphoribosyl-ATP pyrophosphohydrolase (EC 3.6.1.31), encoded by CHY_RS05045.
- H2O + Phosphoribosyl-AMP <=> phosphoribosylformiminoaicar-phosphate in the cytosol. 1-(5-phospho-D-ribosyl)-AMP 1,6-hydrolase (EC 3.5.4.19), encoded by CHY_RS05045.
- H+ + phosphoribosylformiminoaicar-phosphate <=> phosphoribulosylformimino-AICAR-phosphate in the cytosol. N-(5'-Phospho-D-ribosylformimino)-5-amino-1- (5''-phospho-D-ribosyl)-4-imidazolecarboxamide ketol-isomerase (EC 5.3.1.16), encoded by CHY_RS05035.
- L-Glutamine + phosphoribulosylformimino-AICAR-phosphate => L-Glutamate + 2 H+ + D-erythro-imidazol-glycerol-phosphate + AICAR in the cytosol. Imidazole-glycerol-3-phosphate synthase (EC 2.4.2.-, 4.1.3.-, 4.3.2.10), encoded by CHY_RS05030 and CHY_RS05040.
- D-erythro-imidazol-glycerol-phosphate => H2O + imidazole acetol-phosphate in the cytosol. D-erythro-1-(Imidazol-4-yl)glycerol 3-phosphate hydro-lyase (EC 4.2.1.19), encoded by CHY_RS05025.
- H2O + L-histidinol-phosphate => Phosphate + L-Histidinol in the cytosol. L-Histidinol-phosphate phosphohydrolase (EC 3.1.3.15), encoded by CHY_RS09710.
- NAD + L-Histidinol <=> NADH + H+ + L-Histidinal in the cytosol. L-Histidinol:NAD+ oxidoreductase (EC 1.1.1.23), encoded by CHY_RS05015.
- H2O + NAD + L-Histidinal => NADH + 2 H+ + L-Histidine in the cytosol. L-Histidinal:NAD+ oxidoreductase (EC 1.1.1.23), encoded by CHY_RS05015.

Subsystem: Histidine metabolism